modelPP_COL (edkerk/pcSecYeastSpecies): Ubiquinone Biosynthesis
Organism: Komagataella phaffii GS115
5 reactions.
The model file names no subsystems; reactions are grouped by the subsystem or pathway that their identifiers have in BiGG, VMH, KEGG or MetaCyc, so a group may be only a fragment of its pathway.

- H+ + NADH + 3-(4-Hydroxyphenyl)pyruvate → NAD+ + 3-(4-Hydroxyphenyl)lactate in the mitochondrion. 3-(4-hydroxyphenyl-)lactate formation (EC 1.1.1.222, 1.1.1.237), no gene assigned.
- 3-(4-Hydroxyphenyl)lactate → H2O + trans-4-Hydroxycinnamate in the mitochondrion. 4-hydroxycinnamate formation (EC 4.2.1.-), no gene assigned.
- ATP + CoA + trans-4-Hydroxycinnamate → Diphosphate + AMP + p-coumaroyl-CoA in the mitochondrion. p-coumaroyl-CoA formation (EC 6.2.1.12), no gene assigned.
- H2O + NAD+ + CoA + p-coumaroyl-CoA → H+ + NADH + Acetyl-CoA + 4-hydroxybenzoyl-CoA in the mitochondrion. 4-hydroxybenzoyl-CoA formation, no gene assigned.
- H2O + 4-hydroxybenzoyl-CoA → H+ + CoA + 4-Hydroxybenzoate in the mitochondrion. 4-hydroxybenzoate formation (EC 3.1.2.23), no gene assigned.